One subsystem of Gut microbiome atlas model msp_1286, a genome-scale metabolic model of [Acidaminococcus] sp. CAG:917 (metagenomic species pangenome msp_1286): 11 reactions.
The model file names no subsystems; reactions are grouped by the subsystem or pathway that their identifiers have in BiGG, VMH, KEGG or MetaCyc, so a group may be only a fragment of its pathway.

1. ATP:NAD+ 2'-phosphotransferase, EC 2.7.1.23
   ATP + NAD => NADP + ADP  (cytosol)

2. ATP:nicotinamide-nucleotide adenylyltransferase, EC 2.7.7.1, 2.7.7.18
   ATP + Nicotinamide ribonucleotide <=> NAD + PPi  (cytosol)

3. Nicotinamide-D-ribonucleotide amidohydrolase, EC 3.5.1.42
   H2O + Nicotinamide ribonucleotide => NH3 + Nicotinate ribonucleotide  (cytosol)

4. Nicotinate D-ribonucleotide:pyrophosphate phosphoribosyltransferase, EC 2.4.2.11
   PPi + Nicotinate ribonucleotide <=> H+ + PRPP + Niacin  (cytosol)

5. Nicotinate D-ribonucleoside:orthophosphate ribosyltransferase, EC 2.4.2.1
   Phosphate + Nicotinate D-ribonucleoside <=> Niacin + Ribose 1-phosphate  (cytosol)

6. N-Ribosylnicotinamide:orthophosphate ribosyltransferase, EC 2.4.2.1
   Phosphate + N-Ribosylnicotinamide <=> Nicotinamide + Ribose 1-phosphate  (cytosol)

7. Nicotinamide amidohydrolase, EC 3.5.1.19
   H2O + Nicotinamide => NH3 + Niacin  (cytosol)

8. ATP:nicotinamide-nucleotide adenylyltransferase, EC 2.7.7.1, 2.7.7.18
   ATP + Nicotinate ribonucleotide <=> PPi + Deamido-NAD  (cytosol)

9. Deamino-NAD+:ammonia ligase (AMP-forming), EC 6.3.1.5
   ATP + NH3 + Deamido-NAD => NAD + PPi + AMP  (cytosol)

10. Nicotinate D-ribonucleotide phosphohydrolase, EC 3.1.3.5
   H2O + Nicotinate ribonucleotide => Phosphate + H+ + Nicotinate D-ribonucleoside  (cytosol)

11. Nicotinamide ribonucleotide phosphohydrolase, EC 3.1.3.5
   H2O + Nicotinamide ribonucleotide => Phosphate + H+ + N-Ribosylnicotinamide  (cytosol)

Subsystem: Nicotinate and nicotinamide metabolism